Organism: Mus musculus
Category: Metabolic
Propagated by homology from PW037171

## Description
A triglyceride (TG, triacylglycerol, TAG, or triacylglyceride) is an ester derived from glycerol and three fatty acids. Triglycerides are the main constituents of body fat in humans and other animals, as well as vegetable fat. They are also present in the blood to enable the bidirectional transference of adipose fat and blood glucose from the liver, and are a major component of human skin oils. (Wikipedia) De novo biosynthesis of triglycerides is also known as the phosphatidic acid pathway, and it is mainly associated with the liver and adipose tissue. All membrane-localized enzymes are coloured dark green in the image. First, dihydroxyacetone phosphate (or glycerone phosphate) from glycolysis is used by the cytosolic enzyme glycerol-3-phosphate dehydrogenase [NAD(+)] to synthesize sn-glycerol 3-phosphate. Second, the mitochondrial outer membrane enzyme glycerol-3-phosphate acyltransferase esterifies an acyl-group to the sn-1 position of sn-glycerol 3-phosphate to form 1-acyl-sn-glycerol 3-phosphate (lysophosphatidic acid or LPA). The next three steps are localized to the endoplasmic reticulum membrane. The enzyme 1-acyl-sn-glycerol-3-phosphate acyltransferase converts LPA into phosphatidic acid (1,2-diacyl-sn-glycerol 3-phosphate) by esterifying an acyl-group to the sn-2 position of the glycerol backbone. Next, magnesium-dependent phosphatidate phosphatase catalyzes the conversion of phosphatidic acid into diacylglycerol. Last, the enzyme diacylglycerol O-acyltransferase synthesizes triacylglycerol from diacylglycerol and a fatty acyl-CoA.

## Reactions among these elements
1. Dihydroxyacetone phosphate + NADH => Glycerol 3-phosphate + NAD; catalyst: Glycerol-3-phosphate dehydrogenase [NAD(+)], cytoplasmic (Gpd1)
2. Docosanoyl-CoA + Glycerol 3-phosphate => Coenzyme A + LysoPA(22:0/0:0); catalyst: Glycerol-3-phosphate acyltransferase (Gpam)
3. LysoPA(22:0/0:0) + Heneicosanoyl-CoA => Coenzyme A + PA(22:0/21:0); catalyst: 1-Acyl-sn-glycerol-3-phosphate acyltransferase
4. PA(22:0/21:0) + Water => DG(22:0/21:0/0:0) + Phosphate; catalyst: Phosphatidate phosphatase
5. DG(22:0/21:0/0:0) + Anteisopentacosanoyl-CoA => TG(22:0/21:0/a-25:0) + Coenzyme A; catalyst: Diacylglycerol O-acyltransferase

## Proteins
Glycerol-3-phosphate dehydrogenase [NAD(+)], cytoplasmic (Gpd1, P13707); Glycerol-3-phosphate dehydrogenase [NAD(+)], cytoplasmic (Gpd1, Q5DTS5); Glycerol-3-phosphate acyltransferase; 1-acyl-sn-glycerol-3-phosphate acyltransferase

## Genes in the diagram
Gpam, Agpat1, Lpin1, Dgat1

## Metabolites
Anteisopentacosanoyl-CoA; Coenzyme A; DG(22:0/21:0/0:0); Dihydroxyacetone phosphate; Docosanoyl-CoA; Glycerol 3-phosphate; Heneicosanoyl-CoA; Hydrogen Ion; LysoPA(22:0/0:0); NAD; NADH; PA(22:0/21:0); Phosphate; TG(22:0/21:0/a-25:0); Water

Pathway: De Novo Triacylglycerol Biosynthesis TG(22:0/21:0/a-25:0) (PW143837)